Cardiolipin Biosynthesis CL(22:5(4Z,7Z,10Z,13Z,16Z)/20:2(11Z,14Z)/22:5(4Z,7Z,10Z,13Z,16Z)/20:2(11Z,14Z)) (SMP0713674)

Organism: Rattus norvegicus
Category: Metabolite Pathway / Metabolic

Description:
Cardiolipin (CL) is an important component of the inner mitochondrial membrane where it constitutes about 20% of the total lipid composition. It is essential for the optimal function of numerous enzymes that are involved in mitochondrial energy metabolism (Wikipedia). Cardiolipin biosynthesis occurs mainly in the mitochondria, but there also exists an alternative synthesis route for CDP-diacylglycerol that takes place in the endoplasmic reticulum. This second route may supplement this pathway. All membrane-localized enzymes are coloured dark green in the image. First, dihydroxyacetone phosphate (or glycerone phosphate) from glycolysis is used by the cytosolic enzyme glycerol-3-phosphate dehydrogenase [NAD(+)] to synthesize sn-glycerol 3-phosphate. Second, the mitochondrial outer membrane enzyme glycerol-3-phosphate acyltransferase esterifies an acyl-group to the sn-1 position of sn-glycerol 3-phosphate to form 1-acyl-sn-glycerol 3-phosphate (lysophosphatidic acid or LPA). Third, the enzyme 1-acyl-sn-glycerol-3-phosphate acyltransferase converts LPA into phosphatidic acid (PA or 1,2-diacyl-sn-glycerol 3-phosphate) by esterifying an acyl-group to the sn-2 position of the glycerol backbone. PA is then transferred to the inner mitochondrial membrane to continue cardiolipin synthesis. Fourth, magnesium-dependent phosphatidate cytidylyltransferase catalyzes the conversion of PA into CDP-diacylglycerol. Fifth, CDP-diacylglycerol--glycerol-3-phosphate 3-phosphatidyltransferase synthesizes phosphatidylglycerophosphate (PGP). Sixth, phosphatidylglycerophosphatase and protein-tyrosine phosphatase dephosphorylates PGP to form phosphatidylglycerol (PG). Last, cardiolipin synthase catalyzes the synthesis of cardiolipin by transferring a phosphatidyl group from a second CDP-diacylglycerol to PG. It requires a divalent metal cation cofactor.

References:
PMID 15057822, PMID 22673903, PMID 15489334, PMID 15632090